Reactions with no subsystem in Homo sapiens (part 12 of 17)
Subsystem of EC_HMR (SysBioChalmers/EnzymeConstrained_humanModels), a genome-scale metabolic model of Homo sapiens. It holds 5179 reactions.

2853. (No1)
   1.87688e-05 prot_P09110 + pmet_HMR_3363 → acetyl-CoA + palmitoleoyl-CoA  (peroxisome)

2854. (arm)
   O2 + palmitoleoyl-CoA → pmet_HMR_3364  (peroxisome)

2855. (No1)
   12.5957 prot_O15254 + pmet_HMR_3364 → H2O2 + trans,cis-hexadeca-2,9-dienoyl-CoA  (peroxisome)

2856. (No1)
   H2O + trans,cis-hexadeca-2,9-dienoyl-CoA + 1.52877e-07 prot_Q08426 → (S)-3-hydroxypalmitoleoyl-CoA  (peroxisome)

2857. (arm)
   (S)-3-hydroxypalmitoleoyl-CoA + NAD+ → pmet_HMR_3367  (peroxisome)

2858. (No1)
   1.52877e-07 prot_Q08426 + pmet_HMR_3367 → 3-oxopalmitoleoyl-CoA + H+ + NADH  (peroxisome)

2859. (arm)
   3-oxopalmitoleoyl-CoA + CoA → pmet_HMR_3368  (peroxisome)

2860. (No1)
   1.87688e-05 prot_P09110 + pmet_HMR_3368 → (7Z)-tetradecenoyl-CoA + acetyl-CoA  (peroxisome)

2861. (arm)
   (7Z)-tetradecenoyl-CoA + O2 → pmet_HMR_3369  (peroxisome)

2862. (No1)
   12.5957 prot_O15254 + pmet_HMR_3369 → H2O2 + trans,cis-myristo-2,7-dienoyl-CoA  (peroxisome)

2863. (No1)
   H2O + trans,cis-myristo-2,7-dienoyl-CoA + 1.52877e-07 prot_Q08426 → cis-(3S)-hydroxytetradec-7-enoyl-CoA  (peroxisome)

2864. (arm)
   cis-(3S)-hydroxytetradec-7-enoyl-CoA + NAD+ → pmet_HMR_3372  (peroxisome)

2865. (No1)
   1.52877e-07 prot_Q08426 + pmet_HMR_3372 → 3-oxomyrist-7-enoyl-CoA + H+ + NADH  (peroxisome)

2866. (arm)
   3-oxomyrist-7-enoyl-CoA + CoA → pmet_HMR_3373  (peroxisome)

2867. (No1)
   1.87688e-05 prot_P09110 + pmet_HMR_3373 → (5Z)-dodecenoyl-CoA + acetyl-CoA  (peroxisome)

2868. (No2)
   1.87688e-05 prot_Q9ULV0 + pmet_HMR_3373 → (5Z)-dodecenoyl-CoA + acetyl-CoA  (peroxisome)

2869. (No2)
   1.41723e-06 prot_P51659 + pmet_HMR_3372 → 3-oxomyrist-7-enoyl-CoA + H+ + NADH  (peroxisome)

2870. (No2)
   12.5957 prot_Q15067 + pmet_HMR_3369 → H2O2 + trans,cis-myristo-2,7-dienoyl-CoA  (peroxisome)

2871. (No2)
   1.87688e-05 prot_Q9ULV0 + pmet_HMR_3368 → (7Z)-tetradecenoyl-CoA + acetyl-CoA  (peroxisome)

2872. (No2)
   1.41723e-06 prot_P51659 + pmet_HMR_3367 → 3-oxopalmitoleoyl-CoA + H+ + NADH  (peroxisome)

2873. (No2)
   12.5957 prot_Q15067 + pmet_HMR_3364 → H2O2 + trans,cis-hexadeca-2,9-dienoyl-CoA  (peroxisome)

2874. (No2)
   1.87688e-05 prot_Q9ULV0 + pmet_HMR_3363 → acetyl-CoA + palmitoleoyl-CoA  (peroxisome)

2875. (No2)
   1.41723e-06 prot_P51659 + pmet_HMR_3362 → 3-oxo-11-cis-octadecenoyl-CoA + H+ + NADH  (peroxisome)

2876. (No2)
   12.5957 prot_Q15067 + pmet_HMR_3360 → H2O2 + trans,cis-octadeca-2,11-dienoyl-CoA  (peroxisome)

2877. (No2)
   1.87688e-05 prot_Q9ULV0 + pmet_HMR_3359 → acetyl-CoA + cis-vaccenoyl-CoA  (peroxisome)

2878. (No2)
   1.41723e-06 prot_P51659 + pmet_HMR_3358 → 3-oxo-13-cis-eicosenoyl-CoA + H+ + NADH  (peroxisome)

2879. (No2)
   12.5957 prot_Q15067 + pmet_HMR_3356 → H2O2 + trans,cis-2,13-eicosadienoyl-CoA  (peroxisome)

2880. (arm)
   (13Z)-docosenoyl-CoA + FAD → pmet_HMR_3218  (mitochondria)

2881. (arm)
   H2O + trans,cis-2,13-docosadienoyl-CoA → pmet_HMR_3219  (mitochondria)

2882. (arm)
   3(S)-hydroxy-13-cis-docosenoyl-CoA + NAD+ → pmet_HMR_3220  (mitochondria)

2883. (arm)
   3-oxo-13cis-docosenoyl-CoA + CoA → pmet_HMR_3221  (mitochondria)

2884. (arm)
   (11Z)-eicosenoyl-CoA + FAD → pmet_HMR_3222  (mitochondria)

2885. (arm)
   H2O + trans,cis-2,11-eicosadienoyl-CoA → pmet_HMR_3223  (mitochondria)

2886. (arm)
   3(S)-hydroxy-11-cis-eicosenoyl-CoA + NAD+ → pmet_HMR_3224  (mitochondria)

2887. (arm)
   3-oxo-11-cis-eicosenoyl-CoA + CoA → pmet_HMR_3225  (mitochondria)

2888. (arm)
   FAD + oleoyl-CoA → pmet_HMR_3226  (mitochondria)

2889. (arm)
   H2O + trans,cis-octadeca-2,9-dienoyl-CoA → pmet_HMR_3227  (mitochondria)

2890. (arm)
   (S)-3-hydroxyoleyleoyl-CoA + NAD+ → pmet_HMR_3228  (mitochondria)

2891. (arm)
   3-oxooleoyl-CoA + CoA → pmet_HMR_3229  (mitochondria)

2892. (arm)
   7-hexadecenoyl-CoA + FAD → pmet_HMR_3230  (mitochondria)

2893. (arm)
   H2O + trans,cis-hexadeca-2,7-dienoyl-CoA → pmet_HMR_3231  (mitochondria)

2894. (arm)
   (S)-3-hydroxy-7-hexadecenoyl-CoA + NAD+ → pmet_HMR_3232  (mitochondria)

2895. (arm)
   3-oxo-7-hexadecenoyl-CoA + CoA → pmet_HMR_3233  (mitochondria)

2896. (arm)
   5-tetradecenoyl-CoA + FAD → pmet_HMR_3234  (mitochondria)

2897. (arm)
   H2O + trans,cis-myristo-2,5-dienoyl-CoA → pmet_HMR_3235  (mitochondria)

2898. (arm)
   cis-(3S)-hydroxytetradec-5-enoyl-CoA + NAD+ → pmet_HMR_3236  (mitochondria)

2899. (arm)
   3-oxomyrist-5-enoyl-CoA + CoA → pmet_HMR_3237  (mitochondria)

2900. (arm)
   (2E)-dodecenoyl-CoA → pmet_HMR_3239  (mitochondria)

2901. (arm)
   FAD + linoleoyl-CoA → pmet_HMR_3275  (mitochondria)

2902. (arm)
   H2O + trans,cis,cis-2,9,12-octadecatrienoyl-CoA → pmet_HMR_3277  (mitochondria)

2903. (arm)
   (3S)-3-hydroxylinoleoyl-CoA + NAD+ → pmet_HMR_3278  (mitochondria)

2904. (arm)
   3-oxolinoleoyl-CoA + CoA → pmet_HMR_3279  (mitochondria)

2905. (arm)
   cis,cis-palmito-7,10-dienoyl-CoA + FAD → pmet_HMR_3280  (mitochondria)

2906. (arm)
   H2O + trans,cis,cis-2,7,10-hexadecatrienoyl-CoA → pmet_HMR_3281  (mitochondria)

2907. (arm)
   (3S)-3-hydroxy-cis,cis-palmito-7,10-dienoyl-CoA + NAD+ → pmet_HMR_3282  (mitochondria)

2908. (arm)
   3-oxo-cis,cis-7,10-hexadecadienoyl-CoA + CoA → pmet_HMR_3283  (mitochondria)

2909. (arm)
   cis,cis-myristo-5,8-dienoyl-CoA + FAD → pmet_HMR_3284  (mitochondria)

2910. (arm)
   H2O + trans-2-cis,cis-5,8-tetradecatrienoyl-CoA → pmet_HMR_3285  (mitochondria)

2911. (arm)
   3(S)-hydroxy-(5Z,8Z)-tetradecadienoyl-CoA + NAD+ → pmet_HMR_3286  (mitochondria)

2912. (arm)
   3-oxo-cis,cis-5,8-tetradecadienoyl-CoA + CoA → pmet_HMR_3287  (mitochondria)

2913. (arm)
   cis,cis-3,6-dodecadienoyl-CoA + FAD → pmet_HMR_3288  (mitochondria)

2914. (arm)
   H2O + trans,cis-lauro-2,6-dienoyl-CoA → pmet_HMR_3290  (mitochondria)

2915. (arm)
   (3S)-3-hydroxydodec-cis-6-enoyl-CoA + NAD+ → pmet_HMR_3292  (mitochondria)

2916. (arm)
   3-oxolaur-6-cis-enoyl-CoA + CoA → pmet_HMR_3293  (mitochondria)

2917. (arm)
   4-cis-decenoyl-CoA + FAD → pmet_HMR_3294  (mitochondria)

2918. (arm)
   2-trans-4-cis-decadienoyl-CoA + NAD+ → pmet_HMR_3296  (mitochondria)

2919. (arm)
   (2E)-decenoyl-CoA → pmet_HMR_3298  (mitochondria)

2920. (arm)
   3-oxo-10(R)-hydroxy-octadeca-(6E,8E,12Z)-trienoate + CoA → pmet_HMR_1174  (mitochondria)

2921. (arm)
   8(R)-hydroxy-hexadeca-(4E,6E,10Z)-trienoate + O2 → pmet_HMR_1175  (mitochondria)

2922. (arm)
   8(R)-hydroxy-hexadeca-(2E,4E,6E,10Z)-tetraenoate + H+ + NADPH → pmet_HMR_1176  (mitochondria)

2923. (arm)
   8(R)-hydroxy-hexadeca-(2E,6E,10Z)-trienoate + H2O → pmet_HMR_1177  (mitochondria)

2924. (arm)
   3(S),8(R)-dihydroxy-(6E,10Z)-hexadecadienoate + NAD+ → pmet_HMR_1178  (mitochondria)

2925. (arm)
   3-oxo-8(R)-hydroxy-hexadeca-(6E,10Z)-dienoate + CoA → pmet_HMR_1179  (mitochondria)

2926. (arm)
   6(R)-hydroxy-tetradeca-(4E,8Z)-dienoate + O2 → pmet_HMR_1180  (mitochondria)

2927. (arm)
   6(R)-hydroxy-tetradeca-(2E,4E,8Z)-trienoate + H+ + NADPH → pmet_HMR_1181  (mitochondria)

2928. (arm)
   6(R)-hydroxy-tetradeca-(2E,8Z)-dienoate + H2O → pmet_HMR_1182  (mitochondria)

2929. (arm)
   3(S),6(R)-dihydroxy-tetradec-(8Z)-enoate + NAD+ → pmet_HMR_1183  (mitochondria)

2930. (arm)
   3-oxo-6(R)-hydroxy-tetradec-8-cis-enoate + CoA → pmet_HMR_1184  (mitochondria)

2931. (arm)
   3-oxo-10(S)-hydroxy-octadeca-(6E,8E,12Z)-trienoate + CoA → pmet_HMR_1216  (mitochondria)

2932. (arm)
   8(S)-hydroxy-hexadeca-(4E,6E,10Z)-trienoate + O2 → pmet_HMR_1217  (mitochondria)

2933. (arm)
   8(S)-hydroxy-hexadeca-(2E,4E,6E,10Z)-tetraenoate + H+ + NADPH → pmet_HMR_1218  (mitochondria)

2934. (arm)
   3(S),8(S)-dihydroxy-(6E,10Z)-hexadecadienoate → pmet_HMR_1219  (mitochondria)

2935. (arm)
   3(S),8(S)-dihydroxy-(6E,10Z)-hexadecadienoate + NAD+ → pmet_HMR_1220  (mitochondria)

2936. (arm)
   3-oxo-8(S)-hydroxy-hexadeca-(6E,10Z)-dienoate + CoA → pmet_HMR_1221  (mitochondria)

2937. (arm)
   6(S)-hydroxy-tetradeca-(2E,4E,8Z)-trienoate + H+ + NADPH → pmet_HMR_1222  (mitochondria)

2938. (arm)
   6(S)-hydroxy-tetradeca-(4E,8Z)-dienoate + O2 → pmet_HMR_1223  (mitochondria)

2939. (arm)
   6(S)-hydroxy-tetradeca-(2E,8Z)-dienoate + H2O → pmet_HMR_1224  (mitochondria)

2940. (arm)
   3(S),6(S)-dihydroxy-tetradec-(8Z)-enoate + NAD+ → pmet_HMR_1225  (mitochondria)

2941. (arm)
   3-oxo-6(S)-hydroxy-tetradec-(8Z)-enoate + CoA → pmet_HMR_1226  (mitochondria)

2942. (arm)
   4(R),8-dimethyl-nonanoyl-CoA + FAD → pmet_HMR_3522  (mitochondria)

2943. (arm)
   4(R),8-dimethyl-trans-2-nonenoyl-CoA + H2O → pmet_HMR_3523  (mitochondria)

2944. (arm)
   3(S)-hydroxy-4(R),8-dimethyl-nonanoyl-CoA + NAD+ → pmet_HMR_3524  (mitochondria)

2945. (arm)
   3-oxo-4(R),8-dimethyl-nonanoyl-CoA + CoA → pmet_HMR_3525  (mitochondria)

2946. (arm)
   2(S),6-dimethyl-heptanoyl-CoA + FAD → pmet_HMR_3527  (mitochondria)

2947. (arm)
   2,6-dimethyl-trans-2-heptenoyl-CoA + H2O → pmet_HMR_3528  (mitochondria)

2948. (arm)
   3(S)-hydroxy-2(S),6-dimethyl-heptanoyl-CoA + NAD+ → pmet_HMR_3529  (mitochondria)

2949. (arm)
   3-oxo-(2S)-methylisocapryloyl-CoA + CoA → pmet_HMR_3530  (mitochondria)

2950. (arm)
   4-methyl-pentanoyl-CoA + FAD → pmet_HMR_3531  (mitochondria)

2951. (arm)
   4-methyl-trans-2-pentenoyl-CoA + H2O → pmet_HMR_3532  (mitochondria)

2952. (arm)
   3(S)-hydroxy-4-methyl-pentanoyl-CoA + NAD+ → pmet_HMR_3533  (mitochondria)

2953. (arm)
   3-oxo-4-methyl-pentanoyl-CoA + CoA → pmet_HMR_3534  (mitochondria)

2954. (arm)
   acetoacetyl-CoA + acetyl-CoA + H2O → pmet_HMR_1573  (mitochondria)

2955. (arm)
   farnesyl-PP + 7 isopentenyl-pPP → pmet_HMR_6901  (cytosol)

2956. (arm)
   [protein]-L-cysteine + farnesyl-PP → pmet_HMR_7166  (cytosol)

2957. (arm)
   (24R,25R)3alpha,7alpha,12alpha,24-tetrahydroxy-5beta-cholestanoyl-CoA + NAD+ → pmet_HMR_1651  (mitochondria)

2958. (arm)
   cholesterol + H+ + NADPH + O2 → pmet_HMR_1927  (mitochondria)

2959. (No1)
   20alpha,22beta dihydroxycholesterol [mitochondria] + H+ [mitochondria] + NADPH [mitochondria] + O2 [mitochondria] + 0.000173611 prot_P05108 [peroxisome] → 2 H2O [mitochondria] + isocaproic-aldehyde [mitochondria] + NADP+ [mitochondria] + pregnenolone [mitochondria]

2960. (No1)
   17alpha,20alpha-dihydroxycholesterol [cytosol] + 4 H+ [cytosol] + 2 O2 [cytosol] + 4 reduced adrenal ferredoxin [cytosol] + 0.000173611 prot_P05108 [peroxisome] → 17alpha-hydroxypregnenolone [cytosol] + 3 H2O [cytosol] + isocaproic-aldehyde [cytosol] + 4 oxidized adrenal ferredoxin [cytosol]

2961. (arm)
   17alpha-hydroxypregnenolone + NAD+ → pmet_HMR_7973  (cytosol)

2962. (No1)
   17alpha-hydroxypregnenolone [cytosol] + 2 H+ [cytosol] + 2 NADPH [cytosol] + O2 [cytosol] + 6.94444e-05 prot_P05093 [peroxisome] → acetaldehyde [cytosol] + dehydroepiandrosterone [cytosol] + 2 H2O [cytosol] + 2 NADP+ [cytosol]

2963. (arm)
   acetaldehyde + H2O + NADP+ → pmet_HMR_4283  (cytosol)

2964. (arm)
   acetaldehyde + H2O + NAD+ → pmet_HMR_1568  (cytosol)

2965. (arm)
   dehydroepiandrosterone + NAD+ → pmet_HMR_1967  (cytosol)

2966. (arm)
   17alpha-hydroxypregnenolone + H+ + NADPH + O2 → pmet_HMR_1959  (cytosol)

2967. (arm)
   17alpha-hydroxypregnenolone + NAD+ → pmet_HMR_1982  (cytosol)

2968. (arm)
   H+ + isocaproic-aldehyde + NADPH → pmet_HMR_1931  (cytosol)

2969. (arm)
   21-hydroxypregnenolone + NAD+ → pmet_HMR_1941  (cytosol)

2970. (arm)
   11-deoxycorticosterone + O2 + reduced ferredoxin → pmet_HMR_1942  (cytosol)

2971. (arm)
   17alpha,21-dihydroxypregnenolone + NAD+ → pmet_HMR_1949  (cytosol)

2972. (arm)
   17alpha,21-dihydroxypregnenolone + O2 + reduced ferredoxin → pmet_HMR_1950  (cytosol)

2973. (arm)
   11beta,17alpha,21-trihydroxypregnenolone + NAD+ → pmet_HMR_1951  (cytosol)

2974. (arm)
   17alpha-hydroxyprogesterone + H+ + NADPH + O2 → pmet_HMR_1989  (cytosol)

2975. (arm)
   H+ + NADPH + O2 + progesterone → pmet_HMR_1993  (cytosol)

2976. (arm)
   3alpha-hydroxy-5alpha-pregnan-20-one + NADP+ → pmet_HMR_2003  (cytosol)

2977. (arm)
   11-deoxycorticosterone + H+ + NADPH + O2 → pmet_HMR_2009  (mitochondria)

2978. (arm)
   bilirubin + 2 UDP-glucuronate → pmet_HMR_4766  (endoplasmic reticulum)

2979. (arm)
   estradiol-17beta + UDP-glucuronate → pmet_HMR_7648  (endoplasmic reticulum)

2980. (arm)
   NAD+ + pregnenolone → pmet_HMR_7930  (cytosol)

2981. (arm)
   NAD+ + pregnenolone → pmet_HMR_7931  (endoplasmic reticulum)

2982. (No1)
   cholesterol [mitochondria] + H+ [mitochondria] + NADPH [mitochondria] + 2 O2 [mitochondria] + 0.000173611 prot_P05108 [peroxisome] → 2 H2O [mitochondria] + isocaproic-aldehyde [mitochondria] + NADP+ [mitochondria] + pregnenolone [mitochondria]

2983. (No1)
   17alpha-hydroxypregnenolone [endoplasmic reticulum] + H+ [endoplasmic reticulum] + NADPH [endoplasmic reticulum] + 0.5 O2 [endoplasmic reticulum] + 6.94444e-05 prot_P05093 [peroxisome] → acetaldehyde [endoplasmic reticulum] + dehydroepiandrosterone [endoplasmic reticulum] + H2O [endoplasmic reticulum] + NADP+ [endoplasmic reticulum]

2984. (arm)
   dehydroepiandrosterone + NAD+ → pmet_HMR_7954  (endoplasmic reticulum)

2985. (arm)
   dehydroepiandrosterone + NAD+ → pmet_HMR_1968  (endoplasmic reticulum)

2986. (reversible) (arm)
   acetate + dehydroepiandrosterone + H2O + NADP+ → pmet_HMR_1960_REV  (endoplasmic reticulum)

2987. (No1)
   17alpha-hydroxyprogesterone [endoplasmic reticulum] + H+ [endoplasmic reticulum] + NADPH [endoplasmic reticulum] + 0.5 O2 [endoplasmic reticulum] + 6.94444e-05 prot_P05093 [peroxisome] → 4-androstene-3,17-dione [endoplasmic reticulum] + acetaldehyde [endoplasmic reticulum] + H2O [endoplasmic reticulum] + NADP+ [endoplasmic reticulum]

2988. (arm)
   4-androstene-3,17-dione + H+ + NADPH + 2 O2 → pmet_HMR_7940  (endoplasmic reticulum)

2989. (arm)
   4-androstene-3,17-dione + H+ + NADH → pmet_HMR_7955  (endoplasmic reticulum)

2990. (arm)
   4-androstene-3,17-dione + H+ + NADPH → pmet_HMR_1974  (endoplasmic reticulum)

2991. (arm)
   4-androstene-3,17-dione + H+ + NADPH → pmet_HMR_2015  (endoplasmic reticulum)

2992. (reversible) (arm)
   4-androstene-3,17-dione + acetate + H2O + NADP+ → pmet_HMR_1987_REV  (endoplasmic reticulum)

2993. (arm)
   17alpha-hydroxypregnenolone + NAD+ → pmet_HMR_7939  (endoplasmic reticulum)

2994. (arm)
   H+ + NADPH + 2 O2 + testosterone → pmet_HMR_7941  (endoplasmic reticulum)

2995. (arm)
   testosterone + UDP-glucuronate → pmet_HMR_7959  (endoplasmic reticulum)

2996. (arm)
   estrone + UDP-glucuronate → pmet_HMR_7962  (endoplasmic reticulum)

2997. (arm)
   androsterone + UDP-glucuronate → pmet_HMR_7965  (endoplasmic reticulum)

2998. (arm)
   estrone + H+ + NADH → pmet_HMR_7968  (endoplasmic reticulum)

2999. (arm)
   16alpha-hydroxydehydroepiandrosterone + H+ + NADH → pmet_HMR_7971  (endoplasmic reticulum)

3000. (arm)
   16alpha-hydroxydehydroepiandrosterone + H+ + NADPH → pmet_HMR_7972  (endoplasmic reticulum)

3001. (arm)
   etiocholanolone + UDP-glucuronate → pmet_HMR_7980  (endoplasmic reticulum)

3002. (arm)
   estriol + UDP-glucuronate → pmet_HMR_7984  (endoplasmic reticulum)

3003. (arm)
   5-alpha-dihydrotestosterone + UDP-glucuronate → pmet_HMR_7987  (endoplasmic reticulum)

3004. (arm)
   17alpha-hydroxypregnenolone + H+ + NADPH + O2 → pmet_HMR_1960  (endoplasmic reticulum)

3005. (arm)
   5-androstene-3,17-dione + H+ + NAD+ → pmet_HMR_1970  (cytosol)

3006. (arm)
   5-androstene-3,17-dione + H+ + NAD+ → pmet_HMR_1971  (endoplasmic reticulum)

3007. (arm)
   4-androstene-3,17-dione + H+ + NADPH → pmet_HMR_1973  (cytosol)

3008. (arm)
   H+ + NADPH + testosterone → pmet_HMR_1976  (cytosol)

3009. (arm)
   H+ + NADPH + testosterone → pmet_HMR_1977  (endoplasmic reticulum)

3010. (arm)
   pregn-5-ene-3,20-dione-17-ol → pmet_HMR_1983  (cytosol)

3011. (arm)
   5alpha-androstane-3,17-dione + H+ + NADH → pmet_HMR_2016  (cytosol)

3012. (arm)
   5alpha-androstane-3,17-dione + H+ + NADH → pmet_HMR_2017  (endoplasmic reticulum)

3013. (arm)
   5alpha-androstane-3,17-dione + H+ + NADPH → pmet_HMR_2018  (cytosol)

3014. (arm)
   5alpha-androstane-3,17-dione + H+ + NADPH → pmet_HMR_2019  (endoplasmic reticulum)

3015. (arm)
   5-alpha-dihydrotestosterone + NADH → pmet_HMR_2022  (cytosol)

3016. (arm)
   5-alpha-dihydrotestosterone + NADH → pmet_HMR_2024  (endoplasmic reticulum)

3017. (arm)
   isopentenyl-pPP → pmet_HMR_1454  (cytosol)

3018. (No1)
   4,4-dimethyl-14alpha-formyl-5alpha-cholesta-8,24-dien-3beta-ol [cytosol] + H+ [cytosol] + NADPH [cytosol] + O2 [cytosol] + 24.8016 prot_Q16850 [peroxisome] → 4,4-dimethyl-5alpha-cholesta-8,14,24-trien-3beta-ol [cytosol] + formate [cytosol] + H2O [cytosol] + NADP+ [cytosol]

3019. (arm)
   4,4-dimethyl-5alpha-cholesta-8,14,24-trien-3beta-ol + H+ + NADPH → pmet_HMR_1484  (cytosol)

3020. (arm)
   formate + NAD+ → pmet_HMR_8758  (cytosol)

3021. (arm)
   14-demethyllanosterol + H+ + NADPH + O2 → pmet_HMR_1490  (cytosol)

3022. (arm)
   4alpha-hydroxymethyl-4beta-methyl-5alpha-cholesta-8,24-dien-3beta-ol + H+ + NADPH + O2 → pmet_HMR_1493  (cytosol)

3023. (arm)
   4alpha-formyl-4beta-methyl-5alpha-cholesta-8,24-dien-3beta-ol + H+ + NADPH + O2 → pmet_HMR_1494  (cytosol)

3024. (arm)
   4alpha-carboxy-4beta-methyl-5alpha-cholesta-8,24-dien-3beta-ol + NADP+ → pmet_HMR_1495  (cytosol)

3025. (arm)
   4alpha-methylzymosterol + H+ + NADPH + O2 → pmet_HMR_1502  (cytosol)

3026. (arm)
   4alpha-hydroxymethyl-5alpha-cholesta-8,24-dien-3beta-ol + H+ + NADPH + O2 → pmet_HMR_1503  (cytosol)

3027. (arm)
   4alpha-formyl-5alpha-cholesta-8,24-dien-3beta-ol + H+ + NADPH + O2 → pmet_HMR_1504  (cytosol)

3028. (No1)
   4,4-dimethyl-14alpha-formyl-5alpha-cholesta-8-en-3beta-ol [cytosol] + H+ [cytosol] + NADPH [cytosol] + O2 [cytosol] + 24.8016 prot_Q16850 [peroxisome] → 4,4-dimethyl-5alpha-cholesta-8,14-dien-3-beta-ol [cytosol] + formate [cytosol] + H2O [cytosol] + NADP+ [cytosol]

3029. (arm)
   4,4-dimethyl-5alpha-cholesta-8,14-dien-3-beta-ol + H+ + NADPH → pmet_HMR_1540  (cytosol)

3030. (arm)
   4,4-dimethyl-5alpha-cholesta-8-en-3-beta-ol + H+ + NADPH + O2 → pmet_HMR_1543  (cytosol)

3031. (arm)
   4alpha-hydroxymethyl-4beta-methyl-5alpha-cholesta-8-en-3beta-ol + H+ + NADPH + O2 → pmet_HMR_1544  (cytosol)

3032. (arm)
   4alpha-formyl-4beta-methyl-5alpha-cholesta-8-en-3beta-ol + H+ + NADPH + O2 → pmet_HMR_1545  (cytosol)

3033. (arm)
   4alpha-methyl-cholesta-8-enol + H+ + NADPH + O2 → pmet_HMR_1548  (cytosol)

3034. (arm)
   4alpha-hydroxymethyl-5alpha-cholesta-8-en-3beta-ol + H+ + NADPH + O2 → pmet_HMR_1549  (cytosol)

3035. (arm)
   4alpha-formyl-5alpha-cholesta-8-en-3beta-ol + H+ + NADPH + O2 → pmet_HMR_1550  (cytosol)

3036. (arm)
   dimethylallyl-PP + isopentenyl-pPP → pmet_HMR_1457  (cytosol)

3037. (arm)
   geranyl-PP + isopentenyl-pPP → pmet_HMR_1460  (cytosol)

3038. (arm)
   HMG-CoA → pmet_HMR_1577  (mitochondria)

3039. (arm)
   2 H+ + O2 + testosterone → pmet_HMR_2029  (cytosol)

3040. (arm)
   19-hydroxytestosterone + 2 H+ + O2 → pmet_HMR_2030  (cytosol)

3041. (arm)
   19-oxo-testosterone + 2 H+ + O2 → pmet_HMR_2031  (cytosol)

3042. (arm)
   4-androstene-3,17-dione + 2 H+ + O2 → pmet_HMR_2032  (cytosol)

3043. (arm)
   19-hydroxyandrostenedione + 2 H+ + O2 → pmet_HMR_2033  (cytosol)

3044. (arm)
   19-oxoandrostenedione + 2 H+ + O2 → pmet_HMR_2034  (cytosol)

3045. (arm)
   estrone + H+ + NADPH → pmet_HMR_2036  (cytosol)

3046. (arm)
   estrone 3-sulfate + H2O → pmet_HMR_2038  (cytosol)

3047. (arm)
   estradiol-17beta + H+ + NADPH + O2 → pmet_HMR_2042  (cytosol)

3048. (arm)
   estradiol-17beta + H+ + NADPH + O2 → pmet_HMR_2043  (endoplasmic reticulum)

3049. (arm)
   2-hydroxy-3-methoxy-17beta-estradiol + SAH → pmet_HMR_2044  (cytosol)

3050. (arm)
   2-hydroxyestradiol-17beta + SAM → pmet_HMR_2045  (cytosol)

3051. (arm)
   4-hydroxy-17beta-estradiol + SAM → pmet_HMR_2048  (cytosol)

3052. (arm)
   4-hydroxyestrone + SAM → pmet_HMR_2052  (cytosol)

3053. (arm)
   estrone + H+ + NADPH + O2 → pmet_HMR_2053  (cytosol)

3054. (arm)
   estrone + H+ + NADPH + O2 → pmet_HMR_2054  (endoplasmic reticulum)

3055. (arm)
   2-hydroxyestrone + SAM → pmet_HMR_2058  (cytosol)

3056. (arm)
   2-hydroxyestrone + SAM → pmet_HMR_2059  (endoplasmic reticulum)

3057. (arm)
   2-hydroxy-3-methoxyestrone + SAH → pmet_HMR_2060  (cytosol)

3058. (arm)
   2-hydroxyestrone + H2O2 → pmet_HMR_2061  (cytosol)

3059. (arm)
   2-hydroxyestrone + H2O2 → pmet_HMR_2062  (lysosome)

3060. (arm)
   2-hydroxyestrone + H2O2 → pmet_HMR_2063  (endoplasmic reticulum)

3061. (arm)
   2-hydroxyestrone-1-S-glutathione → pmet_HMR_2068  (cytosol)

3062. (arm)
   2-hydroxyestrone-1-S-glutathione → pmet_HMR_2069  (mitochondria)

3063. (arm)
   2-hydroxyestrone-1-S-glutathione → pmet_HMR_2070  (endoplasmic reticulum)

3064. (arm)
   2-hydroxyestrone-4-S-glutathione → pmet_HMR_2072  (cytosol)

3065. (arm)
   2-hydroxyestrone-4-S-glutathione → pmet_HMR_2073  (mitochondria)

3066. (arm)
   2-hydroxyestrone-4-S-glutathione → pmet_HMR_2074  (endoplasmic reticulum)

3067. (arm)
   4-hydroxyestrone + H2O2 → pmet_HMR_2076  (cytosol)

3068. (arm)
   4-hydroxyestrone + H2O2 → pmet_HMR_2077  (lysosome)

3069. (arm)
   4-hydroxyestrone + H2O2 → pmet_HMR_2078  (endoplasmic reticulum)

3070. (arm)
   4-hydroxyestrone-2-S-glutathione → pmet_HMR_2083  (cytosol)

3071. (arm)
   4-hydroxyestrone-2-S-glutathione → pmet_HMR_2084  (mitochondria)

3072. (arm)
   4-hydroxyestrone-2-S-glutathione → pmet_HMR_2085  (endoplasmic reticulum)

3073. (arm)
   17beta-estradiol-3,4-semiquinone + 2 H2O → pmet_HMR_2088  (cytosol)

3074. (arm)
   17beta-estradiol-3,4-semiquinone + 2 H2O → pmet_HMR_2089  (lysosome)

3075. (arm)
   17beta-estradiol-3,4-quinone + GSH → pmet_HMR_2095  (cytosol)

3076. (arm)
   17beta-estradiol-3,4-quinone + GSH → pmet_HMR_2096  (mitochondria)

3077. (arm)
   17beta-estradiol-3,4-quinone + GSH → pmet_HMR_2097  (endoplasmic reticulum)

3078. (arm)
   17beta-estradiol-2,3-semiquinone + 2 H+ + H2O → pmet_HMR_2099  (cytosol)

3079. (arm)
   17beta-estradiol-2,3-semiquinone + 2 H+ + H2O → pmet_HMR_2100  (lysosome)

3080. (arm)
   17beta-estradiol-2,3-quinone + GSH → pmet_HMR_2106  (cytosol)

3081. (arm)
   17beta-estradiol-2,3-quinone + GSH → pmet_HMR_2107  (mitochondria)

3082. (arm)
   17beta-estradiol-2,3-quinone + GSH → pmet_HMR_2108  (endoplasmic reticulum)

3083. (arm)
   17beta-estradiol-2,3-quinone + GSH → pmet_HMR_2110  (cytosol)

3084. (arm)
   17beta-estradiol-2,3-quinone + GSH → pmet_HMR_2111  (mitochondria)

3085. (arm)
   17beta-estradiol-2,3-quinone + GSH → pmet_HMR_2112  (endoplasmic reticulum)

3086. (arm)
   cholesterol-ester-laur + H2O → pmet_HMR_3538  (lysosome)

3087. (arm)
   cholesterol-ester-tridec + H2O → pmet_HMR_3539  (lysosome)

3088. (arm)
   cholesterol-ester-myrist + H2O → pmet_HMR_3540  (lysosome)

3089. (arm)
   cholesterol-ester-9-tetrade + H2O → pmet_HMR_3541  (lysosome)

3090. (arm)
   cholesterol-ester-7-tetrade + H2O → pmet_HMR_3542  (lysosome)

3091. (arm)
   cholesterol-ester-5-tetra + H2O → pmet_HMR_3543  (lysosome)

3092. (arm)
   cholesterol-ester-penta + H2O → pmet_HMR_3544  (lysosome)

3093. (arm)
   cholesterol-ester-palm + H2O → pmet_HMR_3545  (lysosome)

3094. (arm)
   cholesterol-ester-7-hexa + H2O → pmet_HMR_3546  (lysosome)

3095. (arm)
   cholesterol-ester-palmn + H2O → pmet_HMR_3547  (lysosome)

3096. (arm)
   cholesterol-ester-hepta + H2O → pmet_HMR_3548  (lysosome)

3097. (arm)
   cholesterol-ester-10-hepta + H2O → pmet_HMR_3549  (lysosome)

3098. (arm)
   cholesterol-ester-9-heptade + H2O → pmet_HMR_3550  (lysosome)

3099. (arm)
   cholesterol-ester-stea + H2O → pmet_HMR_3551  (lysosome)

3100. (arm)
   cholesterol-ester-ol + H2O → pmet_HMR_3552  (lysosome)

3101. (arm)
   cholesterol-ester-13-octade + H2O → pmet_HMR_3553  (lysosome)

3102. (arm)
   cholesterol-ester-cis-vac + H2O → pmet_HMR_3554  (lysosome)

3103. (arm)
   cholesterol-ester-9-octa + H2O → pmet_HMR_3555  (lysosome)

3104. (arm)
   cholesterol-ester-7-octade + H2O → pmet_HMR_3556  (lysosome)

3105. (arm)
   cholesterol-ester-6,9-octa + H2O → pmet_HMR_3557  (lysosome)

3106. (arm)
   cholesterol-ester-nanode + H2O → pmet_HMR_3558  (lysosome)

3107. (arm)
   cholesterol-ester-eico + H2O → pmet_HMR_3559  (lysosome)

3108. (arm)
   cholesterol-ester-13-eicose + H2O → pmet_HMR_3560  (lysosome)

3109. (arm)
   cholesterol-ester-11-eico + H2O → pmet_HMR_3561  (lysosome)

3110. (arm)
   cholesterol-ester-9-eicose + H2O → pmet_HMR_3562  (lysosome)

3111. (arm)
   cholesterol-ester-8,11-eico + H2O → pmet_HMR_3563  (lysosome)

3112. (arm)
   cholesterol-ester-5,8,11-eico + H2O → pmet_HMR_3564  (lysosome)

3113. (arm)
   cholesterol-ester-heneico + H2O → pmet_HMR_3565  (lysosome)

3114. (arm)
   cholesterol-ester-docosa + H2O → pmet_HMR_3566  (lysosome)

3115. (arm)
   cholesterol-ester-13-docose + H2O → pmet_HMR_3567  (lysosome)

3116. (arm)
   cholesterol-ester-11-docose + H2O → pmet_HMR_3568  (lysosome)

3117. (arm)
   cholesterol-ester-trico + H2O → pmet_HMR_3569  (lysosome)

3118. (arm)
   cholesterol-ester-tetraco + H2O → pmet_HMR_3570  (lysosome)

3119. (arm)
   cholesterol-ester-15-tetra + H2O → pmet_HMR_3571  (lysosome)

3120. (arm)
   cholesterol-ester-hexacosa + H2O → pmet_HMR_3572  (lysosome)

3121. (arm)
   cholesterol-ester-hexecose + H2O → pmet_HMR_3573  (lysosome)

3122. (arm)
   cholesterol-ester-linolen + H2O → pmet_HMR_3574  (lysosome)

3123. (arm)
   cholesterol-ester-6,9,12,15-octa + H2O → pmet_HMR_3575  (lysosome)

3124. (arm)
   cholesterol-ester-8,11,14,17-eico + H2O → pmet_HMR_3576  (lysosome)

3125. (arm)
   cholesterol-ester-5,8,11,14,17-eico + H2O → pmet_HMR_3577  (lysosome)

3126. (arm)
   cholesterol-ester-7,10,13,16,19-docosa + H2O → pmet_HMR_3578  (lysosome)

3127. (arm)
   cholesterol-ester-9,12,15,18,21-tetra + H2O → pmet_HMR_3579  (lysosome)

3128. (arm)
   cholesterol-ester-6,9,12,15,18,21-tetra + H2O → pmet_HMR_3580  (lysosome)

3129. (arm)
   cholesterol-ester-4,7,10,13,16,19-doco + H2O → pmet_HMR_3581  (lysosome)

3130. (arm)
   cholesterol-ester-11,14,17-eico + H2O → pmet_HMR_3582  (lysosome)

3131. (arm)
   cholesterol-ester-13,16,19-doco + H2O → pmet_HMR_3583  (lysosome)

3132. (arm)
   cholesterol-ester-10,13,16,19-docosa + H2O → pmet_HMR_3584  (lysosome)

3133. (arm)
   cholesterol-ester-12,15,18,21-tetracosa + H2O → pmet_HMR_3585  (lysosome)

3134. (arm)
   cholesterol-ester-lin + H2O → pmet_HMR_3586  (lysosome)

3135. (arm)
   cholesterol-ester-gamma-lin + H2O → pmet_HMR_3587  (lysosome)

3136. (arm)
   cholesterol-ester-dihomo-gamma + H2O → pmet_HMR_3588  (lysosome)

3137. (arm)
   cholesterol-ester-arach + H2O → pmet_HMR_3589  (lysosome)

3138. (arm)
   cholesterol-ester-7,10,13,16-docosa + H2O → pmet_HMR_3590  (lysosome)

3139. (arm)
   cholesterol-ester-9,12,15,18-tetraco + H2O → pmet_HMR_3591  (lysosome)

3140. (arm)
   cholesterol-ester-6,9,12,15,18-tetraco + H2O → pmet_HMR_3592  (lysosome)

3141. (arm)
   cholesterol-ester-4,7,10,13,16-docosa + H2O → pmet_HMR_3593  (lysosome)

3142. (arm)
   cholesterol-ester-11,14-eicosa + H2O → pmet_HMR_3594  (lysosome)

3143. (arm)
   cholesterol-ester-13,16-docosa + H2O → pmet_HMR_3595  (lysosome)

3144. (arm)
   cholesterol-ester-10,13,16-docosa + H2O → pmet_HMR_3596  (lysosome)

3145. (arm)
   cholesterol + lauroyl-CoA → pmet_HMR_3625  (endoplasmic reticulum)

3146. (arm)
   cholesterol + tridecanoyl-CoA → pmet_HMR_3626  (endoplasmic reticulum)

3147. (arm)
   cholesterol + myristoyl-CoA → pmet_HMR_3627  (endoplasmic reticulum)

3148. (arm)
   (9E)-tetradecenoyl-CoA + cholesterol → pmet_HMR_3628  (endoplasmic reticulum)

3149. (arm)
   (7Z)-tetradecenoyl-CoA + cholesterol → pmet_HMR_3629  (endoplasmic reticulum)

3150. (arm)
   5-tetradecenoyl-CoA + cholesterol → pmet_HMR_3630  (endoplasmic reticulum)

3151. (arm)
   cholesterol + pentadecanoyl-CoA → pmet_HMR_3631  (endoplasmic reticulum)

3152. (arm)
   cholesterol + palmitoyl-CoA → pmet_HMR_3632  (endoplasmic reticulum)

3153. (arm)
   7-hexadecenoyl-CoA + cholesterol → pmet_HMR_3633  (endoplasmic reticulum)

3154. (arm)
   cholesterol + palmitoleoyl-CoA → pmet_HMR_3634  (endoplasmic reticulum)

3155. (arm)
   cholesterol + heptadecanoyl-CoA → pmet_HMR_3635  (endoplasmic reticulum)

3156. (arm)
   (10Z)-heptadecenoyl-CoA + cholesterol → pmet_HMR_3636  (endoplasmic reticulum)

3157. (arm)
   9-heptadecenoyl-CoA + cholesterol → pmet_HMR_3637  (endoplasmic reticulum)

3158. (arm)
   cholesterol + stearoyl-CoA → pmet_HMR_3638  (endoplasmic reticulum)

3159. (arm)
   (13Z)-octadecenoyl-CoA + cholesterol → pmet_HMR_3639  (endoplasmic reticulum)

3160. (arm)
   cholesterol + cis-vaccenoyl-CoA → pmet_HMR_3640  (endoplasmic reticulum)

3161. (arm)
   cholesterol + oleoyl-CoA → pmet_HMR_3641  (endoplasmic reticulum)

3162. (arm)
   (9E)-octadecenoyl-CoA + cholesterol → pmet_HMR_3642  (endoplasmic reticulum)

3163. (arm)
   (7Z)-octadecenoyl-CoA + cholesterol → pmet_HMR_3643  (endoplasmic reticulum)

3164. (arm)
   (6Z,9Z)-octadecadienoyl-CoA + cholesterol → pmet_HMR_3644  (endoplasmic reticulum)

3165. (arm)
   cholesterol + nonadecanoyl-CoA → pmet_HMR_3645  (endoplasmic reticulum)

3166. (arm)
   cholesterol + eicosanoyl-CoA → pmet_HMR_3646  (endoplasmic reticulum)

3167. (arm)
   (13Z)-eicosenoyl-CoA + cholesterol → pmet_HMR_3647  (endoplasmic reticulum)

3168. (arm)
   (11Z)-eicosenoyl-CoA + cholesterol → pmet_HMR_3648  (endoplasmic reticulum)

3169. (arm)
   9-eicosenoyl-CoA + cholesterol → pmet_HMR_3649  (endoplasmic reticulum)

3170. (arm)
   (8Z,11Z)-eicosadienoyl-CoA + cholesterol → pmet_HMR_3650  (endoplasmic reticulum)

3171. (arm)
   (5Z,8Z,11Z)-eicosatrienoyl-CoA + cholesterol → pmet_HMR_3651  (endoplasmic reticulum)

3172. (arm)
   cholesterol + heneicosanoyl-CoA → pmet_HMR_3652  (endoplasmic reticulum)

3173. (arm)
   cholesterol + docosanoyl-CoA → pmet_HMR_3653  (endoplasmic reticulum)

3174. (arm)
   (13Z)-docosenoyl-CoA + cholesterol → pmet_HMR_3654  (endoplasmic reticulum)

3175. (arm)
   (11Z)-docosenoyl-CoA + cholesterol → pmet_HMR_3655  (endoplasmic reticulum)

3176. (arm)
   cholesterol + tricosanoyl-CoA → pmet_HMR_3656  (endoplasmic reticulum)

3177. (arm)
   cholesterol + tetracosanoyl-CoA → pmet_HMR_3657  (endoplasmic reticulum)

3178. (arm)
   (15Z)-tetracosenoyl-CoA + cholesterol → pmet_HMR_3658  (endoplasmic reticulum)

3179. (arm)
   cholesterol + hexacosanoyl-CoA → pmet_HMR_3659  (endoplasmic reticulum)

3180. (arm)
   cholesterol + hexacosenoyl-CoA → pmet_HMR_3660  (endoplasmic reticulum)

3181. (arm)
   cholesterol + linolenoyl-CoA → pmet_HMR_3661  (endoplasmic reticulum)

3182. (arm)
   (6Z,9Z,12Z,15Z)-octadecatetraenoyl-CoA + cholesterol → pmet_HMR_3662  (endoplasmic reticulum)

3183. (arm)
   (8Z,11Z,14Z,17Z)-eicosatetraenoyl-CoA + cholesterol → pmet_HMR_3663  (endoplasmic reticulum)

3184. (arm)
   (5Z,8Z,11Z,14Z,17Z)-eicosapentaenoyl-CoA + cholesterol → pmet_HMR_3664  (endoplasmic reticulum)

3185. (arm)
   (7Z,10Z,13Z,16Z,19Z)-docosapentaenoyl-CoA + cholesterol → pmet_HMR_3665  (endoplasmic reticulum)

3186. (arm)
   (9Z,12Z,15Z,18Z,21Z)-tetracosapentaenoyl-CoA + cholesterol → pmet_HMR_3666  (endoplasmic reticulum)

3187. (arm)
   (6Z,9Z,12Z,15Z,18Z,21Z)-tetracosahexaenoyl-CoA + cholesterol → pmet_HMR_3667  (endoplasmic reticulum)

3188. (arm)
   (4Z,7Z,10Z,13Z,16Z,19Z)-docosahexaenoyl-CoA + cholesterol → pmet_HMR_3668  (endoplasmic reticulum)

3189. (arm)
   (11Z,14Z,17Z)-eicosatrienoyl-CoA + cholesterol → pmet_HMR_3669  (endoplasmic reticulum)

3190. (arm)
   13,16,19-docosatrienoyl-CoA + cholesterol → pmet_HMR_3670  (endoplasmic reticulum)

3191. (arm)
   10,13,16,19-docosatetraenoyl-CoA + cholesterol → pmet_HMR_3671  (endoplasmic reticulum)

3192. (arm)
   12,15,18,21-tetracosatetraenoyl-CoA + cholesterol → pmet_HMR_3672  (endoplasmic reticulum)

3193. (arm)
   cholesterol + linoleoyl-CoA → pmet_HMR_3673  (endoplasmic reticulum)

3194. (arm)
   cholesterol + gamma-linolenoyl-CoA → pmet_HMR_3674  (endoplasmic reticulum)

3195. (arm)
   cholesterol + dihomo-gamma-linolenoyl-CoA → pmet_HMR_3675  (endoplasmic reticulum)

3196. (arm)
   arachidonyl-CoA + cholesterol → pmet_HMR_3676  (endoplasmic reticulum)

3197. (arm)
   (7Z,10Z,13Z,16Z)-docosatetraenoyl-CoA + cholesterol → pmet_HMR_3677  (endoplasmic reticulum)

3198. (arm)
   (9Z,12Z,15Z,18Z)-tetracosatetraenoyl-CoA + cholesterol → pmet_HMR_3678  (endoplasmic reticulum)

3199. (arm)
   (6Z,9Z,12Z,15Z,18Z)-tetracosapentaenoyl-CoA + cholesterol → pmet_HMR_3679  (endoplasmic reticulum)

3200. (arm)
   (4Z,7Z,10Z,13Z,16Z)-docosapentaenoyl-CoA + cholesterol → pmet_HMR_3680  (endoplasmic reticulum)

3201. (arm)
   (11Z,14Z)-eicosadienoyl-CoA + cholesterol → pmet_HMR_3681  (endoplasmic reticulum)

3202. (arm)
   (13Z,16Z)-docosadienoyl-CoA + cholesterol → pmet_HMR_3682  (endoplasmic reticulum)

3203. (arm)
   10,13,16-docosatrienoyl-CoA + cholesterol → pmet_HMR_3683  (endoplasmic reticulum)

3204. (arm)
   cholesterol-ester-laur + H2O → pmet_HMR_3684  (endoplasmic reticulum)

3205. (arm)
   cholesterol-ester-tridec + H2O → pmet_HMR_3685  (endoplasmic reticulum)

3206. (arm)
   cholesterol-ester-myrist + H2O → pmet_HMR_3686  (endoplasmic reticulum)

3207. (arm)
   cholesterol-ester-9-tetrade + H2O → pmet_HMR_3687  (endoplasmic reticulum)

3208. (arm)
   cholesterol-ester-7-tetrade + H2O → pmet_HMR_3688  (endoplasmic reticulum)

3209. (arm)
   cholesterol-ester-5-tetra + H2O → pmet_HMR_3689  (endoplasmic reticulum)

3210. (arm)
   cholesterol-ester-penta + H2O → pmet_HMR_3690  (endoplasmic reticulum)

3211. (arm)
   cholesterol-ester-palm + H2O → pmet_HMR_3691  (endoplasmic reticulum)

3212. (arm)
   cholesterol-ester-7-hexa + H2O → pmet_HMR_3692  (endoplasmic reticulum)

3213. (arm)
   cholesterol-ester-palmn + H2O → pmet_HMR_3693  (endoplasmic reticulum)

3214. (arm)
   cholesterol-ester-hepta + H2O → pmet_HMR_3694  (endoplasmic reticulum)

3215. (arm)
   cholesterol-ester-10-hepta + H2O → pmet_HMR_3695  (endoplasmic reticulum)

3216. (arm)
   cholesterol-ester-9-heptade + H2O → pmet_HMR_3696  (endoplasmic reticulum)

3217. (arm)
   cholesterol-ester-stea + H2O → pmet_HMR_3697  (endoplasmic reticulum)

3218. (arm)
   cholesterol-ester-13-octade + H2O → pmet_HMR_3698  (endoplasmic reticulum)

3219. (arm)
   cholesterol-ester-cis-vac + H2O → pmet_HMR_3699  (endoplasmic reticulum)

3220. (arm)
   cholesterol-ester-ol + H2O → pmet_HMR_3700  (endoplasmic reticulum)

3221. (arm)
   cholesterol-ester-9-octa + H2O → pmet_HMR_3701  (endoplasmic reticulum)

3222. (arm)
   cholesterol-ester-7-octade + H2O → pmet_HMR_3702  (endoplasmic reticulum)

3223. (arm)
   cholesterol-ester-6,9-octa + H2O → pmet_HMR_3703  (endoplasmic reticulum)

3224. (arm)
   cholesterol-ester-nanode + H2O → pmet_HMR_3704  (endoplasmic reticulum)

3225. (arm)
   cholesterol-ester-eico + H2O → pmet_HMR_3705  (endoplasmic reticulum)

3226. (arm)
   cholesterol-ester-13-eicose + H2O → pmet_HMR_3706  (endoplasmic reticulum)

3227. (arm)
   cholesterol-ester-11-eico + H2O → pmet_HMR_3707  (endoplasmic reticulum)

3228. (arm)
   cholesterol-ester-9-eicose + H2O → pmet_HMR_3708  (endoplasmic reticulum)

3229. (arm)
   cholesterol-ester-8,11-eico + H2O → pmet_HMR_3709  (endoplasmic reticulum)

3230. (arm)
   cholesterol-ester-5,8,11-eico + H2O → pmet_HMR_3710  (endoplasmic reticulum)

3231. (arm)
   cholesterol-ester-heneico + H2O → pmet_HMR_3711  (endoplasmic reticulum)

3232. (arm)
   cholesterol-ester-docosa + H2O → pmet_HMR_3712  (endoplasmic reticulum)

3233. (arm)
   cholesterol-ester-13-docose + H2O → pmet_HMR_3713  (endoplasmic reticulum)

3234. (arm)
   cholesterol-ester-11-docose + H2O → pmet_HMR_3714  (endoplasmic reticulum)

3235. (arm)
   cholesterol-ester-trico + H2O → pmet_HMR_3715  (endoplasmic reticulum)

3236. (arm)
   cholesterol-ester-tetraco + H2O → pmet_HMR_3716  (endoplasmic reticulum)

3237. (arm)
   cholesterol-ester-15-tetra + H2O → pmet_HMR_3717  (endoplasmic reticulum)

3238. (arm)
   cholesterol-ester-hexacosa + H2O → pmet_HMR_3718  (endoplasmic reticulum)

3239. (arm)
   cholesterol-ester-hexecose + H2O → pmet_HMR_3719  (endoplasmic reticulum)

3240. (arm)
   cholesterol-ester-linolen + H2O → pmet_HMR_3720  (endoplasmic reticulum)

3241. (arm)
   cholesterol-ester-6,9,12,15-octa + H2O → pmet_HMR_3721  (endoplasmic reticulum)

3242. (arm)
   cholesterol-ester-8,11,14,17-eico + H2O → pmet_HMR_3722  (endoplasmic reticulum)

3243. (arm)
   cholesterol-ester-5,8,11,14,17-eico + H2O → pmet_HMR_3723  (endoplasmic reticulum)

3244. (arm)
   cholesterol-ester-7,10,13,16,19-docosa + H2O → pmet_HMR_3724  (endoplasmic reticulum)

3245. (arm)
   cholesterol-ester-9,12,15,18,21-tetra + H2O → pmet_HMR_3725  (endoplasmic reticulum)

3246. (arm)
   cholesterol-ester-6,9,12,15,18,21-tetra + H2O → pmet_HMR_3726  (endoplasmic reticulum)

3247. (arm)
   cholesterol-ester-4,7,10,13,16,19-doco + H2O → pmet_HMR_3727  (endoplasmic reticulum)

3248. (arm)
   cholesterol-ester-11,14,17-eico + H2O → pmet_HMR_3728  (endoplasmic reticulum)

3249. (arm)
   cholesterol-ester-13,16,19-doco + H2O → pmet_HMR_3729  (endoplasmic reticulum)

3250. (arm)
   cholesterol-ester-10,13,16,19-docosa + H2O → pmet_HMR_3730  (endoplasmic reticulum)

3251. (arm)
   cholesterol-ester-12,15,18,21-tetracosa + H2O → pmet_HMR_3731  (endoplasmic reticulum)